A KEGG organism pathway
Organism: Pseudonocardia sp. AL041005-10 (Prokaryotes > Bacteria > Actinomycetota > Pseudonocardia)
The steps and any description are KEGG's general ones. This genome's genes are matched to them by orthology.

Reaction sequence 1:
1. UMP <=> UDP. ATP + UMP <=> ADP + UDP (R00158, EC 2.7.4.22). Catalysed by uridylate kinase: pyrH (WY02_02360).
2. UDP <=> UTP. ATP + UDP <=> ADP + UTP (R00156, EC 2.7.4.6). Catalysed by nucleoside-diphosphate kinase: WY02_24910.
3. UTP => CTP. ATP + UTP + Ammonia <=> ADP + Orthophosphate + CTP (R00571, EC 6.3.4.2). Catalysed by CTP synthase: WY02_00020. Alternatively: ATP + UTP + L-Glutamine + H2O <=> ADP + Orthophosphate + CTP + L-Glutamate (R00573, EC 6.3.4.2). Catalysed by CTP synthase: WY02_00020.
4. CTP <=> CDP. ATP + CDP <=> ADP + CTP (R00570, EC 2.7.4.6). Catalysed by nucleoside-diphosphate kinase: WY02_24910.

Reaction sequence 2:
1. ADP => dADP. dADP + Thioredoxin disulfide + H2O <=> Thioredoxin + ADP (R02017, EC 1.17.4.1). Catalysed by ribonucleoside-diphosphate reductase alpha chain: WY02_08585, WY02_13625; ribonucleoside-diphosphate reductase beta chain: WY02_13630.
2. dADP => dATP. ATP + dADP <=> ADP + dATP (R01137, EC 2.7.4.6). Catalysed by nucleoside-diphosphate kinase: WY02_24910.
3. New starting compound: GDP => dGDP. dGDP + Thioredoxin disulfide + H2O <=> GDP + Thioredoxin (R02019, EC 1.17.4.1). Catalysed by ribonucleoside-diphosphate reductase alpha chain: WY02_08585, WY02_13625; ribonucleoside-diphosphate reductase beta chain: WY02_13630.
4. dGDP => dGTP. ATP + dGDP <=> ADP + dGTP (R01857, EC 2.7.4.6). Catalysed by nucleoside-diphosphate kinase: WY02_24910.
5. New starting compound: CDP => dCDP. dCDP + Thioredoxin disulfide + H2O <=> Thioredoxin + CDP (R02024, EC 1.17.4.1). Catalysed by ribonucleoside-diphosphate reductase alpha chain: WY02_08585, WY02_13625; ribonucleoside-diphosphate reductase beta chain: WY02_13630.
6. dCDP <=> dCTP. ATP + dCDP <=> ADP + dCTP (R02326, EC 2.7.4.6). Catalysed by nucleoside-diphosphate kinase: WY02_24910.
7. New starting compound: UDP => dUDP. dUDP + Thioredoxin disulfide + H2O <=> Thioredoxin + UDP (R02018, EC 1.17.4.1). Catalysed by ribonucleoside-diphosphate reductase alpha chain: WY02_08585, WY02_13625; ribonucleoside-diphosphate reductase beta chain: WY02_13630.
8. dUDP <=> dUTP. ATP + dUDP <=> ADP + dUTP (R02331, EC 2.7.4.6). Catalysed by nucleoside-diphosphate kinase: WY02_24910.

Reaction sequence 3:
1. L-Glutamine => Carbamoyl phosphate. 2 ATP + L-Glutamine + HCO3- + H2O <=> 2 ADP + Orthophosphate + L-Glutamate + Carbamoyl phosphate (R00575, EC 6.3.5.5). Catalysed by carbamoyl-phosphate synthase large subunit: carB (WY02_03935).
2. Carbamoyl phosphate => N-Carbamoyl-L-aspartate. Carbamoyl phosphate + L-Aspartate <=> Orthophosphate + N-Carbamoyl-L-aspartate (R01397, EC 2.1.3.2). Catalysed by aspartate carbamoyltransferase catalytic subunit: WY02_03950.
3. N-Carbamoyl-L-aspartate <=> (S)-Dihydroorotate. (S)-Dihydroorotate + H2O <=> N-Carbamoyl-L-aspartate (R01993, EC 3.5.2.3). Catalysed by dihydroorotase: pyrC (WY02_03945).
4. (S)-Dihydroorotate <=> Orotate. (S)-Dihydroorotate + Quinone <=> Orotate + Hydroquinone (R01868, EC 1.3.5.2). Catalysed by dihydroorotate dehydrogenase: WY02_18890.
5. Orotate + 5-Phospho-alpha-D-ribose 1-diphosphate <=> Orotidine 5'-phosphate. Orotidine 5'-phosphate + Diphosphate <=> Orotate + 5-Phospho-alpha-D-ribose 1-diphosphate (R01870, EC 2.4.2.10). Catalysed by orotate phosphoribosyltransferase: WY02_15610.
6. Orotidine 5'-phosphate => UMP. Orotidine 5'-phosphate <=> UMP + CO2 (R00965, EC 4.1.1.23). Catalysed by orotidine-5'-phosphate decarboxylase: WY02_03930.

Reaction sequence 4 (genes listed for only part of it):
1. UDP => dUDP. Reaction R02018 (WY02_08585, WY02_13625, WY02_13630), as in step 7 of reaction sequence 2.
2. dUDP <=> dUTP. Reaction R02331 (WY02_24910), as in step 8 of reaction sequence 2.
3. dUTP => dUMP. dUTP + H2O <=> dUMP + Diphosphate (R02100, EC 3.6.1.23). Catalysed by dUTP diphosphatase: WY02_28495.
4. dUMP => dTMP. 5,10-Methylenetetrahydrofolate + dUMP + NADPH + H+ <=> Tetrahydrofolate + dTMP + NADP+ (R06613, EC 2.1.1.148). Catalysed by thymidylate synthase (FAD): thyX (WY02_24545).
5. dTMP => dTDP. Reaction R02094. No gene is listed for this step.
6. dTDP <=> dTTP. ATP + dTDP <=> ADP + dTTP (R02093, EC 2.7.4.6). Catalysed by nucleoside-diphosphate kinase: WY02_24910.

Further reactions:
  Uracil => (Z)-3-Ureidoacrylate peracid. Uracil + Reduced FMN + Oxygen <=> (Z)-3-Ureidoacrylate peracid + FMN (R09936, EC 1.14.99.46). Catalysed by pyrimidine oxygenase: WY02_01035.
  3-Oxopropanoate => 3-Hydroxypropanoate. 3-Hydroxypropanoate + NADP+ <=> 3-Oxopropanoate + NADPH + H+ (R09289, EC 1.1.1.-). Catalysed by 3-hydroxypropanoate dehydrogenase: WY02_01600.
  Uracil => UMP. UMP + Diphosphate <=> Uracil + 5-Phospho-alpha-D-ribose 1-diphosphate (R00966, EC 2.4.2.9). Catalysed by uracil phosphoribosyltransferase: WY02_11795; pyrimidine operon attenuation protein / uracil phosphoribosyltransferase: WY02_03955.
  UMP => Uridine. UMP + H2O <=> Uridine + Orthophosphate (R00963, EC 3.1.3.5). Catalysed by 5'-nucleotidase: WY02_22425; 5'-nucleotidase: WY02_09715.
  Uracil <=> Pseudouridine 5'-phosphate. Uracil + D-Ribose 5-phosphate <=> Pseudouridine 5'-phosphate + H2O (R01055, EC 4.2.1.70). Catalysed by pseudouridylate synthase: WY02_28040.
  Uridine => Uracil. Uridine + H2O <=> Uracil + D-Ribose (R01080, EC 3.2.2.3). Catalysed by inosine/uridine nucleosidase: rihB (WY02_06685).
  dUMP => Deoxyuridine. dUMP + H2O <=> Deoxyuridine + Orthophosphate (R02102, EC 3.1.3.5). Catalysed by 5'-nucleotidase: WY02_22425; 5'-nucleotidase: WY02_09715.
  Deoxyuridine <=> Uracil. Deoxyuridine + Orthophosphate <=> Uracil + 2-Deoxy-D-ribose 1-phosphate (R02484, EC 2.4.2.4). Catalysed by thymidine phosphorylase: WY02_11845.
  dTMP => Thymidine. dTMP + H2O <=> Thymidine + Orthophosphate (R01569, EC 3.1.3.5). Catalysed by 5'-nucleotidase: WY02_22425; 5'-nucleotidase: WY02_09715.
  Thymidine <=> Thymine + 2-Deoxy-D-ribose 1-phosphate. Thymidine + Orthophosphate <=> Thymine + 2-Deoxy-D-ribose 1-phosphate (R01570, EC 2.4.2.4). Catalysed by thymidine phosphorylase: WY02_11845.
  dTTP => dTMP. dTTP + H2O <=> dTMP + Diphosphate (R11323, EC 3.6.1.-). Catalysed by nucleoside triphosphate pyrophosphatase: WY02_11695.
  UTP => UMP. UTP + H2O <=> UMP + Diphosphate (R00662, EC 3.6.1.-). Catalysed by nucleoside triphosphate pyrophosphatase: WY02_11695.
  CTP => CMP. CTP + H2O <=> CMP + Diphosphate (R00515, EC 3.6.1.-). Catalysed by nucleoside triphosphate pyrophosphatase: WY02_11695.
  Cytosine => Uracil. Cytosine + H2O <=> Uracil + Ammonia (R00974, EC 3.5.4.1). Catalysed by cytosine/creatinine deaminase: WY02_12310.
  CMP => Cytidine. CMP + H2O <=> Cytidine + Orthophosphate (R00511, EC 3.1.3.5). Catalysed by 5'-nucleotidase: WY02_22425; 5'-nucleotidase: WY02_09715.
  CMP <=> CDP. ATP + CMP <=> ADP + CDP (R00512, EC 2.7.4.25). Catalysed by CMP/dCMP kinase: WY02_00075.
  dCMP => Deoxycytidine. dCMP + H2O <=> Deoxycytidine + Orthophosphate (R01664, EC 3.1.3.5). Catalysed by 5'-nucleotidase: WY02_22425; 5'-nucleotidase: WY02_09715.
  dCMP <=> dCDP. ATP + dCMP <=> ADP + dCDP (R01665, EC 2.7.4.25). Catalysed by CMP/dCMP kinase: WY02_00075.
  2'-Deoxy-5-hydroxymethylcytidine-5'-diphosphate => 2'-Deoxy-5-hydroxymethylcytidine-5'-triphosphate. 2'-Deoxy-5-hydroxymethylcytidine-5'-diphosphate + ATP <=> 2'-Deoxy-5-hydroxymethylcytidine-5'-triphosphate + ADP (R00139, EC 2.7.4.6). Catalysed by nucleoside-diphosphate kinase: WY02_24910.
  Deoxycytidine => Deoxyuridine. Deoxycytidine + H2O <=> Deoxyuridine + Ammonia (R02485, EC 3.5.4.5). Catalysed by cytidine deaminase: WY02_11850.
  dCTP => dUTP. dCTP + H2O <=> dUTP + Ammonia (R02325, EC 3.5.4.13). Catalysed by dCTP deaminase: WY02_15795.
  Cytidine => Uridine. Cytidine + H2O <=> Uridine + Ammonia (R01878, EC 3.5.4.5). Catalysed by cytidine deaminase: WY02_11850.
  5-Methylcytosine => Thymine. 5-Methylcytosine + H2O <=> Thymine + Ammonia (R01411, EC 3.5.4.1). Catalysed by cytosine/creatinine deaminase: WY02_12310.

Name of this pathway: Pyrimidine metabolism - Pseudonocardia sp. AL041005-10
KEGG pathway psea00240
Class: Metabolism > Nucleotide metabolism

Modules complete in this genome:
  Pyrimidine ribonucleotide biosynthesis, UMP => UDP/UTP,CDP/CTP (M00052)
  Deoxyribonucleotide biosynthesis, ADP/GDP/CDP/UDP => dATP/dGTP/dCTP/dUTP (M00053)
